One subsystem of Path2Models BMID000000141224, a genome-scale metabolic model of Sinorhizobium medicae (strain WSM419): 16 reactions and 50 genes.
The model assigns no subsystems; reactions are grouped by the KEGG pathway of their KEGG reaction, so a group may be only a fragment of its pathway. Arrows are two-way because the pipeline did not curate directions.

reaction | equation | compartment | EC | gene rule | PMID
D-glucose-6-phosphate:NADP+ 1-oxidoreductase | H(+) + 6-O-phosphono-D-glucono-1,5-lactone + NADPH ⇌ NADP(+) + beta-D-glucose 6-phosphate(2-) | intracellular | 1.1.1.49 | Smed_0300 or MetaCyc_GJAL_305_MONOMER | -
6-phospho-D-gluconate:NADP+ 2-oxidoreductase (decarboxylating) | CO(2) + D-ribulose 5-phosphate(2-) + NADPH ⇌ 6-phosphonatooxy-D-gluconate + NADP(+) | intracellular | 1.1.1.-, 1.1.1.44 | Smed_1732 or MetaCyc_GJAL_1627_MONOMER or MetaCyc_GJAL_1763_MONOMER | -
6-phospho-D-gluconate:NADP+ 2-oxidoreductase | H(+) + 6-phospho-2-dehydro-D-gluconate(3-) + NADPH ⇌ 6-phosphonatooxy-D-gluconate + NADP(+) | intracellular | 1.1.1.43 | MetaCyc_GJAL_2424_MONOMER | -
Isocitrate:NADP+ oxidoreductase (decarboxylating) | CO(2) + 2-oxoglutarate + NADPH ⇌ NADP(+) + isocitrate(3-) | intracellular | 1.1.1.42 | Smed_1519 | -
glutathione:NADP+ oxidoreductase | H(+) + glutathione disulfide(2-) + NADPH ⇌ NADP(+) + 2 glutathione | intracellular | 1.6.4.2, 1.8.1.7 | Smed_1571 or MetaCyc_GJAL_1603_MONOMER | -
gamma-L-glutamyl-L-cysteine:glycine ligase (ADP-forming) | H(+) + glutathione + ADP + phosphate ⇌ glycine + ATP + L-gamma-glutamyl-L-cysteinate(1-) | intracellular | 6.3.2.3 | Smed_3546 or Smed_4907 or MetaCyc_GJAL_3607_MONOMER or MetaCyc_GJAL_3702_MONOMER or MetaCyc_GJAL_4969_MONOMER | -
L-glutamate:L-cysteine gamma-ligase (ADP-forming) | H(+) + L-gamma-glutamyl-L-cysteinate(1-) + ADP + phosphate ⇌ ATP + L-cysteine zwitterion + L-glutamate | intracellular | 6.3.2.2 | Smed_0387 or MetaCyc_GJAL_394_MONOMER | -
L-cysteinylglycine dipeptidase | H2O + L-cysteinylglycine ⇌ glycine + L-cysteine zwitterion | intracellular | 3.4.11.1, 3.4.11.2, 3.4.11.23, 3.4.13.-, 3.4.13.18, 3.4.13.3 | Smed_0642 or Smed_0766 or Smed_3359 or MetaCyc_GJAL_651_MONOMER | -
R04951 | H2O + R-S-Cysteinylglycine ⇌ S-alkyl-L-cysteine + glycine | intracellular | 3.4.11.1, 3.4.11.2, 3.4.11.23, 3.4.13.- | Smed_0642 or Smed_0766 or Smed_3359 | -
(5-Glutamyl)-peptide:amino-acid 5-glutamyltransferase | H2O + R-S-Glutathione ⇌ H(+) + R-S-Cysteinylglycine + L-glutamate | intracellular | 2.3.2.2 | Smed_4199 | -
glutathione gamma-glutamylaminopeptidase | H2O + glutathione ⇌ L-cysteinylglycine + L-glutamate | intracellular | 2.3.2.2, 3.4.11.4, 3.4.19.13 | Smed_4199 | -
glutathione:L-amino-acid 5-glutamyltransferase | H(+) + an L-amino acid + glutathione ⇌ 5-L-glutamyl amino acid + L-cysteinylglycine | intracellular | 2.3.2.2 | Smed_4199 or MetaCyc_GJAL_4260_MONOMER | -
(5-L-Glutamyl)-L-amino-acid 5-glutamyltransferase (cyclizing) | H(+) + an L-amino acid + 5-oxo-L-prolinate ⇌ 5-L-glutamyl amino acid | intracellular | 2.3.2.4 | - | -
5-oxo-L-proline amidohydrolase (ATP-hydrolysing) | 2 H2O + ATP + 5-oxo-L-prolinate ⇌ H(+) + ADP + L-glutamate + phosphate | intracellular | 3.5.2.9 | Smed_4106 or MetaCyc_GJAL_3321_MONOMER or MetaCyc_GJAL_3363_MONOMER or MetaCyc_GJAL_3364_MONOMER or MetaCyc_GJAL_3724_MONOMER or MetaCyc_GJAL_3725_MONOMER or MetaCyc_GJAL_3778_MONOMER or MetaCyc_GJAL_4167_MONOMER | -
RX:glutathione R-transferase | hexyl group + R-S-Glutathione ⇌ glutathione + RX | intracellular | 2.5.1.18 | Smed_0406 or Smed_0571 or Smed_0573 or Smed_0662 or Smed_1953 or Smed_2020 or Smed_3120 or Smed_3323 or Smed_3505 or Smed_3535 or Smed_3706 or Smed_4125 or Smed_4406 or Smed_4891 or Smed_5257 or Smed_5294 or Smed_5869 | -
L-ornithine carboxy-lyase (putrescine-forming) | H(+) + L-ornithinium(1+) ⇌ putrescine + CO(2) | intracellular | 4.1.1.17 | Smed_2772 or Smed_5195 or MetaCyc_GJAL_5257_MONOMER | -

Subsystem: Glutathione metabolism